Sulfur metabolism in an organism or community that the file does not name
Subsystem of SRR9220107.asm1 (Gibbons-Lab/2021_microbiome_course_data), a genome-scale metabolic model of an organism or community that the file does not name. It holds 4 reactions and 5 genes.
The model file names no subsystems; reactions are grouped by the subsystem or pathway that their identifiers have in BiGG, VMH, KEGG or MetaCyc, so a group may be only a fragment of its pathway.

1. Adenosine 5'-phosphosulfate reductase; (APSR), EC 1.8.4.10
   Adenosine 5'-phosphosulfate + Reduced thioredoxin => AMP + 2 H+ + Sulfite + Oxidized thioredoxin  (cytosol)
   Genes: k141_234_16 or k141_260_63 or k141_60_16

2. Adenosine 5  phosphosulfate reductase (APSR2)
   Adenosine 5'-phosphosulfate + Glutaredoxin (reduced) => AMP + Glutaredoxin (oxidized) + 2 H+ + Sulfite  (cytosol)
   Genes: k141_259_53

3. FMNH2 dependent monooxygenase  pentanesulfonate (FDMO5)
   Reduced FMN + O2 + Pentanesulfonate => FMN C17H19N4O9P + H2O + H+ + Pentanal + Sulfite  (cytosol)
   Genes: k141_12_27

4. FMNH2 dependent monooxygenase (FDMOtau)
   Reduced FMN + O2 + Taurine => Aminoacetaldehyde + FMN C17H19N4O9P + H2O + H+ + Sulfite  (cytosol)
   Genes: k141_12_27

Genes: k141_234_16, k141_260_63, k141_60_16, k141_259_53, k141_12_27